AGORA 1.03 Streptococcus pleomorphus DSM 20574: Tyrosine metabolism
Organism: Streptococcus pleomorphus DSM 20574
4 reactions and 7 genes.

1. 3, 4-Dihydroxyphenylethyleneglycol:NAD+ Oxidoreductase (34DHOXPEGOX), EC 1.1.1.1
   3,4-Dihydroxymandelaldehyde + H+ + NADH ⇌ 3,4-Dihydroxyphenylethyleneglycol + NAD+  (cytosol)
   Genes: g.207294.CDS.53

2. prephenate dehydrogenase (PPND), EC 1.3.1.12
   NAD+ + Prephenate → 3-(4-hydroxyphenyl)pyruvate + CO2 + NADH  (cytosol)
   Genes: g.207294.CDS.1719

3. Tyrosine Transaminase (TYRTA), EC 2.6.1.1, 2.6.1.5, 2.6.1.57
   2-Oxoglutarate + L-tyrosine ⇌ 3-(4-hydroxyphenyl)pyruvate + L-glutamate(1-)  (cytosol)
   Genes: (g.207294.CDS.1009 or g.207294.CDS.531 or g.207294.CDS.1861 or g.207294.CDS.431) or g.207294.CDS.1009 or (unknown gene and g.207294.CDS.201)

4. PrephenateNADP+ oxidoreductase(decarboxylating) (PPND2), EC 1.3.1.13
   NADP+ + Prephenate → 3-(4-hydroxyphenyl)pyruvate + CO2 + NADPH  (cytosol)
   Genes: g.207294.CDS.1719

Genes: g.207294.CDS.53, g.207294.CDS.1719, g.207294.CDS.1009, g.207294.CDS.531, g.207294.CDS.1861, g.207294.CDS.431, g.207294.CDS.201